One subsystem of GCA_900200035.1 (dienerlab/2026_strain_course), a genome-scale metabolic model of an organism or community that the file does not name: 3 reactions and 1 gene.

reaction | equation | compartment | EC | gene rule | PMID
rxn04674 | S-Adenosyl-L-methionine + Demethylphylloquinone => H+ + S-Adenosyl-homocysteine + Vitamin K1 | cytosol | 2.1.1.163 | FZTC01000007_1_71 | -
S-adenosylmethione:2-demthylmenaquinole methyltransferase (menaquinone 8) | S-Adenosyl-L-methionine + 2-Demethylmenaquinol 8 => H+ + S-Adenosyl-homocysteine + Menaquinol 8 | cytosol | 2.1.1.163 | FZTC01000007_1_71 | -
RXN-9220 | S-Adenosyl-L-methionine + 2-[(2E,6E,10E,14E,18E)-3,7,11,15,19,23-hexamethyltetracosa-2,6,10,14,18,22-hexaen-1-yl]naphthalene-1,4-diol => H+ + S-Adenosyl-homocysteine + Menaquinol6 | cytosol | 2.1.1.163 | FZTC01000007_1_71 | -

Subsystem: menaquinol-9 biosynthesis